A KEGG organism pathway
Organism: Acromyrmex echinatior (Panamanian leafcutter ant) (Eukaryotes > Animals > Insects > Hymenoptera)
The steps and any description are KEGG's general ones. This genome's genes are matched to them by orthology.

[Reaction sequence 1]
(1) Oxaloacetate + Acetyl-CoA => Citrate. Citrate + CoA <=> Acetyl-CoA + H2O + Oxaloacetate (R00351, EC 2.3.3.1). Catalysed by citrate synthase: 105147773, kdn (105154492).
(2) Citrate => Isocitrate. Citrate <=> cis-Aconitate + H2O (R01325, EC 4.2.1.3). Catalysed by aconitate hydratase: 105148173, 105152096. Then: Isocitrate <=> cis-Aconitate + H2O (R01900, EC 4.2.1.3). Catalysed by aconitate hydratase: 105148173, 105152096. Alternatively: Citrate <=> Isocitrate (R01324, EC 4.2.1.3). Catalysed by aconitate hydratase: 105148173, 105152096.
(3) Isocitrate => 2-Oxoglutarate. Isocitrate + NADP+ <=> Oxalosuccinate + NADPH + H+ (R01899, EC 1.1.1.42). Catalysed by isocitrate dehydrogenase: 105154247. Then: Oxalosuccinate <=> 2-Oxoglutarate + CO2 (R00268, EC 1.1.1.42). Catalysed by isocitrate dehydrogenase: 105154247. Alternatively: Isocitrate + NADP+ <=> 2-Oxoglutarate + CO2 + NADPH + H+ (R00267, EC 1.1.1.42). Catalysed by isocitrate dehydrogenase: 105154247. Alternatively: Isocitrate + NAD+ <=> 2-Oxoglutarate + CO2 + NADH + H+ (R00709, EC 1.1.1.41). Catalysed by isocitrate dehydrogenase (NAD+): Idh3g (105146122), Idh3b (105147483), Idh3a (105150366).

[Further reactions]
* 3-Methyl-2-oxobutanoic acid <=> L-Valine. L-Valine + 2-Oxoglutarate <=> 3-Methyl-2-oxobutanoic acid + L-Glutamate (R01214, EC 2.6.1.42). Catalysed by branched-chain amino acid aminotransferase: Bcat (105147259).
* (S)-3-Methyl-2-oxopentanoic acid <=> L-Isoleucine. L-Isoleucine + 2-Oxoglutarate <=> (S)-3-Methyl-2-oxopentanoic acid + L-Glutamate (R02199, EC 2.6.1.42). Catalysed by branched-chain amino acid aminotransferase: Bcat.
* N-Acetylornithine => L-Ornithine. N-Acetylornithine + H2O <=> Acetate + L-Ornithine (R00669, EC 3.5.1.14). Catalysed by aminoacylase: 105154436.
* 2-Oxoglutarate <=> L-Glutamate. L-Alanine + 2-Oxoglutarate <=> Pyruvate + L-Glutamate (R00258, EC 2.6.1.2). Catalysed by alanine transaminase: 105145350, 105145352, 105145367.
* Links 2-Oxoglutarate + L-Phenylalanine and L-Glutamate + Phenylpyruvate. L-Phenylalanine + 2-Oxoglutarate <=> Phenylpyruvate + L-Glutamate (R00694, EC 2.6.1.1). Catalysed by aspartate aminotransferase, cytoplasmic: Got1 (105148219); aspartate aminotransferase, mitochondrial: Got2 (105145903).
* Links 2-Oxoglutarate + L-Tyrosine and L-Glutamate + 3-(4-Hydroxyphenyl)pyruvate. L-Tyrosine + 2-Oxoglutarate <=> 3-(4-Hydroxyphenyl)pyruvate + L-Glutamate (R00734, EC 2.6.1.1). Catalysed by aspartate aminotransferase, cytoplasmic: Got1; aspartate aminotransferase, mitochondrial: Got2.
* 2-Oxoglutarate => Succinyl-CoA. 2-Oxoglutarate + CoA + NAD+ <=> Succinyl-CoA + CO2 + NADH + H+ (R08549, EC 1.2.1.105). Catalysed by 2-oxoglutarate dehydrogenase E1 component: 105147319, Nc73EF (105153478); dihydrolipoyl dehydrogenase: 105146605; 2-oxoglutarate dehydrogenase E2 component (dihydrolipoamide succinyltransferase): 105144144.
* 2-Oxoadipate => Glutaryl-CoA. 2-Oxoadipate + CoA + NAD+ <=> Glutaryl-CoA + CO2 + NADH + H+ (R01933, EC 1.2.1.-). Catalysed by dihydrolipoyl dehydrogenase: 105146605; 2-oxoglutarate dehydrogenase E2 component (dihydrolipoamide succinyltransferase): 105144144; 2-oxoadipate dehydrogenase E1 component: 105153258.
* 2-Oxoadipate <=> L-2-Aminoadipate. L-2-Aminoadipate + 2-Oxoglutarate <=> 2-Oxoadipate + L-Glutamate (R01939, EC 2.6.1.39). Catalysed by kynurenine/2-aminoadipate aminotransferase: 105146733, 105153713.
* Pyruvate => Acetyl-CoA. Pyruvate + CoA + NAD+ <=> Acetyl-CoA + CO2 + NADH + H+ (R00209, EC 1.2.1.104). Catalysed by pyruvate dehydrogenase E1 component subunit alpha: 105144383, 105150586; pyruvate dehydrogenase E1 component subunit beta: Pdhb (105146904), 105152572; dihydrolipoyl dehydrogenase: 105146605; pyruvate dehydrogenase E2 component (dihydrolipoyllysine-residue acetyltransferase): 105146642, muc (105148134).
* 3-Methyl-2-oxobutanoic acid => 2-Methylpropanoyl-CoA. 3-Methyl-2-oxobutanoic acid + CoA + NAD+ <=> 2-Methylpropanoyl-CoA + CO2 + NADH + H+ (R01210, EC 1.2.1.25). Catalysed by 2-oxoisovalerate dehydrogenase E1 component subunit alpha: BckdhA (105145500); 2-oxoisovalerate dehydrogenase E1 component subunit beta: BckdhB (105143319); dihydrolipoyl dehydrogenase: 105146605; 2-oxoisovalerate dehydrogenase E2 component (dihydrolipoyl transacylase): Dbct (105144596).
* 2-Oxobutanoate <=> (S)-2-Aminobutanoate. (S)-2-Aminobutanoate + 2-Oxoglutarate <=> 2-Oxobutanoate + L-Glutamate (R10991, EC 2.6.1.42). Catalysed by branched-chain amino acid aminotransferase: Bcat.
* (S)-3-Methyl-2-oxopentanoic acid => (S)-2-Methylbutanoyl-CoA. (S)-3-Methyl-2-oxopentanoic acid + CoA + NAD+ <=> (S)-2-Methylbutanoyl-CoA + CO2 + NADH + H+ (R03171, EC 1.2.1.25). Catalysed by 2-oxoisovalerate dehydrogenase E1 component subunit alpha: BckdhA; 2-oxoisovalerate dehydrogenase E1 component subunit beta: BckdhB; dihydrolipoyl dehydrogenase: 105146605; 2-oxoisovalerate dehydrogenase E2 component (dihydrolipoyl transacylase): Dbct.
* Oxaloacetate <=> L-Aspartate. L-Aspartate + 2-Oxoglutarate <=> Oxaloacetate + L-Glutamate (R00355, EC 2.6.1.1). Catalysed by aspartate aminotransferase, cytoplasmic: Got1; aspartate aminotransferase, mitochondrial: Got2.
* 4-Methyl-2-oxopentanoate <=> L-Leucine. L-Leucine + 2-Oxoglutarate <=> 4-Methyl-2-oxopentanoate + L-Glutamate (R01090, EC 2.6.1.42). Catalysed by branched-chain amino acid aminotransferase: Bcat.
* 4-Methyl-2-oxopentanoate => 3-Methylbutanoyl-CoA. 4-Methyl-2-oxopentanoate + CoA + NAD+ <=> 3-Methylbutanoyl-CoA + CO2 + NADH + H+ (R01651, EC 1.2.1.25). Catalysed by 2-oxoisovalerate dehydrogenase E1 component subunit alpha: BckdhA; 2-oxoisovalerate dehydrogenase E1 component subunit beta: BckdhB; dihydrolipoyl dehydrogenase: 105146605; 2-oxoisovalerate dehydrogenase E2 component (dihydrolipoyl transacylase): Dbct.
* Links 2-Oxo-5-methylthiopentanoic acid and Homomethionine. 2-Oxo-5-methylthiopentanoic acid + L-Amino acid <=> Homomethionine + 2-Oxo acid (R08622, EC 2.6.1.-). Catalysed by branched-chain amino acid aminotransferase: Bcat.
* Links 2-Oxo-6-methylthiohexanoic acid and Dihomomethionine. 2-Oxo-6-methylthiohexanoic acid + L-Amino acid <=> Dihomomethionine + 2-Oxo acid (R08626, EC 2.6.1.-). Catalysed by branched-chain amino acid aminotransferase: Bcat.

This pathway is 2-Oxocarboxylic acid metabolism - Acromyrmex echinatior (Panamanian leafcutter ant).
KEGG pathway aec01210
Class: Pathway map

[Modules complete in this genome]
* Citrate cycle, first carbon oxidation, oxaloacetate => 2-oxoglutarate (M00010)
* Citrate cycle, second carbon oxidation, 2-oxoglutarate => oxaloacetate (M00011)
* Pyruvate oxidation, pyruvate => acetyl-CoA (M00307)
